# Metabolic pathways - Pseudorca crassidens (false killer whale) (part 2 of 5)
KEGG pathway pcrs01100
Organism: Pseudorca crassidens (false killer whale)
Genes are placed on KEGG's reference pathway by orthology. The organism may not use every step.
Only part of this genome's gene assignments is listed here.

O-glycan biosynthesis, mucin type core (module M00056, partly present)
(1) [Protein]-L-serine + UDP-N-acetyl-D-galactosamine <=> Tn antigen. UDP-N-acetyl-D-galactosamine + [Protein]-L-serine <=> UDP + Tn antigen (R05907, EC 2.4.1.41). Catalysed by polypeptide N-acetylgalactosaminyltransferase: GALNT2 (137209438), GALNT10 (137221918), GALNT5 (137226631).
(2) Tn antigen <=> Thomsen-Friedenreich antigen. UDP-D-galactose + Tn antigen <=> UDP + Thomsen-Friedenreich antigen (R05908, EC 2.4.1.122). Catalysed by glycoprotein-N-acetylgalactosamine 3-beta-galactosyltransferase: C1GALT1 (137229027).
(3) Thomsen-Friedenreich antigen <=> (Gal)1 (GalNAc)1 (GlcNAc)1 (Ser/Thr)1. UDP-N-acetyl-D-glucosamine + Thomsen-Friedenreich antigen <=> UDP + G00025 (R05912, EC 2.4.1.102). Catalysed by N-acetylglucosaminyltransferase 3, mucin type: GCNT3 (137230080); beta-1,6-N-acetylglucosaminyltransferase 4: GCNT4 (137221397).
(4) From the product of step 1: Tn antigen <=> (GalNAc)1 (GlcNAc)1 (Ser/Thr)1. Reaction R05909.
(5) (GalNAc)1 (GlcNAc)1 (Ser/Thr)1 <=> (GalNAc)1 (GlcNAc)2 (Ser/Thr)1. UDP-N-acetyl-D-glucosamine + G00028 <=> UDP + G00029 (R05915, EC 2.4.1.148). Catalysed by N-acetylglucosaminyltransferase 3, mucin type: GCNT3.
(6) From the product of step 1: Tn antigen <=> (GalNAc)1 (GlcNAc)1 (Ser/Thr)1. Reaction R05910.

Fatty acid biosynthesis, initiation (module M00082, partly present)
(1) Acetyl-CoA <=> Malonyl-CoA. ATP + Acetyl-CoA + HCO3- <=> ADP + Orthophosphate + Malonyl-CoA (R00742, EC 6.4.1.2). Catalysed by acetyl-CoA carboxylase / biotin carboxylase 2: ACACB (137203748).
(2) Malonyl-CoA <=> Malonyl-[acyl-carrier protein]. Malonyl-CoA + Acyl-carrier protein <=> CoA + Malonyl-[acyl-carrier protein] (R01626, EC 2.3.1.85). Catalysed by fatty acid synthase, animal type: FASN.
(3) From the substrate of step 1: Acetyl-CoA <=> Acetyl-[acyl-carrier protein]. Acetyl-CoA + Acyl-carrier protein <=> CoA + Acetyl-[acyl-carrier protein] (R01624, EC 2.3.1.85). Catalysed by fatty acid synthase, animal type: FASN.
(4) Acetyl-[acyl-carrier protein] + Malonyl-[acyl-carrier protein] <=> Acetoacetyl-[acp]. Reaction R04355 (FASN, OXSM), as in step 1 of module M00083.

beta-Oxidation, peroxisome, VLCFA (module M00861, partly present)
(1) (6Z,9Z,12Z,15Z,18Z,21Z)-Tetracosahexaenoyl-CoA => (2E,6Z,9Z,12Z,15Z,18Z,21Z)-Tetracosaheptaenoyl-CoA. (6Z,9Z,12Z,15Z,18Z,21Z)-Tetracosahexaenoyl-CoA + Oxygen <=> (2E,6Z,9Z,12Z,15Z,18Z,21Z)-Tetracosaheptaenoyl-CoA + Hydrogen peroxide (R07934, EC 1.3.3.6). Catalysed by acyl-CoA oxidase: ACOX1, ACOX3.
(2) (2E,6Z,9Z,12Z,15Z,18Z,21Z)-Tetracosaheptaenoyl-CoA => (3R,6Z,9Z,12Z,15Z,18Z,21Z)-3-Hydroxytetracosahexaenoyl-CoA. Reaction R07935.
(3) (3R,6Z,9Z,12Z,15Z,18Z,21Z)-3-Hydroxytetracosahexaenoyl-CoA => (6Z,9Z,12Z,15Z,18Z,21Z)-3-Oxotetracosahexaenoyl-CoA. Reaction R07936.
(4) (6Z,9Z,12Z,15Z,18Z,21Z)-3-Oxotetracosahexaenoyl-CoA => (4Z,7Z,10Z,13Z,16Z,19Z)-Docosahexaenoyl-CoA. (4Z,7Z,10Z,13Z,16Z,19Z)-Docosahexaenoyl-CoA + Acetyl-CoA <=> CoA + (6Z,9Z,12Z,15Z,18Z,21Z)-3-Oxotetracosahexaenoyl-CoA (R07937, EC 2.3.1.176). Catalysed by sterol carrier protein 2: SCP2 (137218746).
(5) New starting compound: (6Z,9Z,12Z,15Z,18Z)-Tetracosapentaenoyl-CoA => (2E,6Z,9Z,12Z,15Z,18Z)-Tetracosahexaenoyl-CoA. (6Z,9Z,12Z,15Z,18Z)-Tetracosapentaenoyl-CoA + Oxygen <=> (2E,6Z,9Z,12Z,15Z,18Z)-Tetracosahexaenoyl-CoA + Hydrogen peroxide (R07950, EC 1.3.3.6). Catalysed by acyl-CoA oxidase: ACOX1, ACOX3.
(6) (2E,6Z,9Z,12Z,15Z,18Z)-Tetracosahexaenoyl-CoA => (3R,6Z,9Z,12Z,15Z,18Z)-3-Hydroxytetracosapentaenoyl-CoA. Reaction R07951.
(7) (3R,6Z,9Z,12Z,15Z,18Z)-3-Hydroxytetracosapentaenoyl-CoA => (6Z,9Z,12Z,15Z,18Z)-3-Oxotetracosapentaenoyl-CoA. Reaction R07952.
(8) (6Z,9Z,12Z,15Z,18Z)-3-Oxotetracosapentaenoyl-CoA => (4Z,7Z,10Z,13Z,16Z)-Docosapentaenoyl-CoA. (4Z,7Z,10Z,13Z,16Z)-Docosapentaenoyl-CoA + Acetyl-CoA <=> CoA + (6Z,9Z,12Z,15Z,18Z)-3-Oxotetracosapentaenoyl-CoA (R07953, EC 2.3.1.176). Catalysed by sterol carrier protein 2: SCP2.

Methionine degradation (module M00035, partly present)
(1) L-Methionine <=> S-Adenosyl-L-methionine. Orthophosphate + Diphosphate + S-Adenosyl-L-methionine <=> ATP + L-Methionine + H2O (R00177, EC 2.5.1.6). Catalysed by S-adenosylmethionine synthetase: MAT2A (137206007), MAT2B (137222140).
(2) S-Adenosyl-L-methionine <=> S-Adenosyl-L-homocysteine. S-Adenosyl-L-methionine + DNA cytosine <=> S-Adenosyl-L-homocysteine + 5-Methylcytosine in DNA (R04858, EC 2.1.1.37). Catalysed by DNA (cytosine-5)-methyltransferase 3: DNMT3A (137205393).
(3) S-Adenosyl-L-homocysteine <=> L-Homocysteine. Reaction R00192.
(4) L-Serine + L-Homocysteine <=> L-Cystathionine. L-Serine + L-Homocysteine <=> L-Cystathionine + H2O (R01290, EC 4.2.1.22). Catalysed by cystathionine beta-synthase: CBS (137225498).

Inositol phosphate metabolism, PI=> PIP2 => Ins(1,4,5)P3 => Ins(1,3,4,5)P4 (module M00130, partly present)
(1) 1-Phosphatidyl-D-myo-inositol <=> 1-Phosphatidyl-1D-myo-inositol 4-phosphate. ATP + 1-Phosphatidyl-D-myo-inositol <=> ADP + 1-Phosphatidyl-1D-myo-inositol 4-phosphate (R03361, EC 2.7.1.67). Catalysed by phosphatidylinositol 4-kinase B: PI4KB (137219334).
(2) 1-Phosphatidyl-1D-myo-inositol 4-phosphate <=> 1-Phosphatidyl-D-myo-inositol 4,5-bisphosphate. Reaction R03469.
(3) 1-Phosphatidyl-D-myo-inositol 4,5-bisphosphate <=> D-myo-Inositol 1,4,5-trisphosphate. 1-Phosphatidyl-D-myo-inositol 4,5-bisphosphate + H2O <=> D-myo-Inositol 1,4,5-trisphosphate + 1,2-Diacyl-sn-glycerol (R03435, EC 3.1.4.11). Catalysed by phosphatidylinositol phospholipase C, gamma-1: PLCG1 (137207834); phosphatidylinositol phospholipase C, delta: PLCD3 (137211613), PLCD4 (137226209), PLCD1 (137232240); phosphatidylinositol phospholipase C, beta: PLCB4 (137207536), PLCB1 (137207539), PLCB2 (137227240), PLCB3 (137230046); phosphatidylinositol phospholipase C, gamma-2: PLCG2 (137214332); phosphatidylinositol phospholipase C, eta: PLCH1 (137224834).
(4) D-myo-Inositol 1,4,5-trisphosphate <=> 1D-myo-Inositol 1,3,4,5-tetrakisphosphate. ATP + D-myo-Inositol 1,4,5-trisphosphate <=> ADP + 1D-myo-Inositol 1,3,4,5-tetrakisphosphate (R03433, EC 2.7.1.127). Catalysed by 1D-myo-inositol-triphosphate 3-kinase: ITPKC (137215678), ITPKB (137220053), ITPKA (137227637).

Tyrosine degradation, tyrosine => homogentisate (module M00044, partly present)
(1) L-Tyrosine <=> 3-(4-Hydroxyphenyl)pyruvate. L-Tyrosine + 2-Oxoglutarate <=> 3-(4-Hydroxyphenyl)pyruvate + L-Glutamate (R00734, EC 2.6.1.1, 2.6.1.5). Catalysed by tyrosine aminotransferase: TAT (137214462); aspartate aminotransferase, mitochondrial: GOT2 (137214972).
(2) 3-(4-Hydroxyphenyl)pyruvate <=> Homogentisate. Reaction R02521.
(3) Homogentisate <=> 4-Maleylacetoacetate. Reaction R02519.
(4) 4-Maleylacetoacetate <=> 4-Fumarylacetoacetate (R03181, EC 5.2.1.2). Catalysed by maleylacetoacetate isomerase: GSTZ1 (137219992).
(5) 4-Fumarylacetoacetate <=> Acetoacetate + Fumarate. Acetoacetate + Fumarate <=> 4-Fumarylacetoacetate + H2O (R01364, EC 3.7.1.2). Catalysed by fumarylacetoacetase: FAH (137202882).

Glycine cleavage system (module M00621, partly present)
(1) Glycine + Lipoylprotein <=> [Protein]-S8-aminomethyldihydrolipoyllysine + CO2. Reaction R03425.
(2) [Protein]-S8-aminomethyldihydrolipoyllysine + Tetrahydrofolate <=> Dihydrolipoylprotein + 5,10-Methylenetetrahydrofolate + Ammonia (R04125, EC 2.1.2.10). Catalysed by glycine cleavage system T protein (aminomethyltransferase): AMT (137232438).
(3) Dihydrolipoylprotein <=> Lipoylprotein. Dihydrolipoylprotein + NAD+ <=> Lipoylprotein + NADH + H+ (R03815, EC 1.8.1.4). Catalysed by dihydrolipoyl dehydrogenase: DLD.
(4) From the substrate of step 2: Glycine + Tetrahydrofolate <=> Ammonia + 5,10-Methylenetetrahydrofolate. Glycine + Tetrahydrofolate + NAD+ <=> 5,10-Methylenetetrahydrofolate + Ammonia + CO2 + NADH + H+ (R01221, EC 1.4.1.27). Catalysed by dihydrolipoyl dehydrogenase: DLD; glycine cleavage system T protein (aminomethyltransferase): AMT.

Guanine ribonucleotide degradation, GMP => Urate (module M00959, partly present)
(1) GMP <=> Guanosine. GMP + H2O <=> Guanosine + Orthophosphate (R01227, EC 3.1.3.5). Catalysed by 5'-nucleotidase: NT5C1B (137205437), NT5DC4 (137205787), NT5C2 (137208814), NT5M (137211709), NT5C (137212109), NT5C1A (137218567).
(2) Guanosine <=> Guanine. Reaction R02147.
(3) Guanine <=> Xanthine. Reaction R01676.
(4) Xanthine <=> Urate. Xanthine + NAD+ + H2O <=> Urate + NADH + H+ (R02103, EC 1.17.1.4). Catalysed by xanthine dehydrogenase/oxidase: XDH (137205308). Alternatively: Xanthine + H2O + Oxygen <=> Urate + Hydrogen peroxide (R02107, EC 1.17.3.2). Catalysed by xanthine dehydrogenase/oxidase: XDH.

Inositol phosphate metabolism, Ins(1,3,4,5)P4 => Ins(1,3,4)P3 => myo-inositol (module M00131, partly present)
(1) 1D-myo-Inositol 1,3,4,5-tetrakisphosphate <=> 1D-myo-Inositol 1,3,4-trisphosphate. Reaction R03430.
(2) 1D-myo-Inositol 1,3,4-trisphosphate <=> D-myo-Inositol 3,4-bisphosphate. Reaction R03427.
(3) D-myo-Inositol 3,4-bisphosphate <=> 1D-myo-Inositol 3-phosphate. D-myo-Inositol 3,4-bisphosphate + H2O <=> 1D-myo-Inositol 3-phosphate + Orthophosphate (R04372, EC 3.1.3.66). Catalysed by inositol polyphosphate-4-phosphatase: INPP4A (137205886), INPP4B (137223967).
(4) 1D-myo-Inositol 3-phosphate <=> myo-Inositol. 1D-myo-Inositol 3-phosphate + H2O <=> myo-Inositol + Orthophosphate (R01187, EC 3.1.3.25). Catalysed by myo-inositol-1(or 4)-monophosphatase: IMPA2 (137203491), IMPA1 (137210289).

Inositol phosphate metabolism, Ins(1,3,4)P3 => phytate (module M00132, partly present)
(1) 1D-myo-Inositol 1,3,4-trisphosphate <=> 1D-myo-Inositol 1,3,4,6-tetrakisphosphate. ATP + 1D-myo-Inositol 1,3,4-trisphosphate <=> ADP + 1D-myo-Inositol 1,3,4,6-tetrakisphosphate (R03429, EC 2.7.1.159). Catalysed by inositol-1,3,4-trisphosphate 5/6-kinase / inositol-tetrakisphosphate 1-kinase: ITPK1 (137219109).
(2) 1D-myo-Inositol 1,3,4,6-tetrakisphosphate <=> 1D-myo-Inositol 1,3,4,5,6-pentakisphosphate. ATP + 1D-myo-Inositol 1,3,4,6-tetrakisphosphate <=> ADP + 1D-myo-Inositol 1,3,4,5,6-pentakisphosphate (R03478, EC 2.7.1.140). Catalysed by inositol-polyphosphate multikinase: IPMK (137209052).
(3) 1D-myo-Inositol 1,3,4,5,6-pentakisphosphate <=> Phytic acid. Reaction R05202.

Pentose phosphate pathway, oxidative phase, glucose-6P => ribulose-5P (module M00006, partly present)
(1) beta-D-Glucose 6-phosphate <=> D-Glucono-1,5-lactone 6-phosphate. Reaction R02736 or R10907.
(2) D-Glucono-1,5-lactone 6-phosphate <=> 6-Phospho-D-gluconate. Reaction R02035.
(3) 6-Phospho-D-gluconate <=> D-Ribulose 5-phosphate. 6-Phospho-D-gluconate + NADP+ <=> D-Ribulose 5-phosphate + CO2 + NADPH + H+ (R01528, EC 1.1.1.44). Catalysed by 6-phosphogluconate dehydrogenase: PGD (137215164). Alternatively: 6-Phospho-D-gluconate + NAD+ <=> D-Ribulose 5-phosphate + CO2 + NADH + H+ (R10221, EC 1.1.1.343). Catalysed by 6-phosphogluconate dehydrogenase: PGD.

Proline biosynthesis, glutamate => proline (module M00015, partly present)
(1) L-Glutamate <=> L-Glutamyl 5-phosphate. ATP + L-Glutamate <=> ADP + L-Glutamyl 5-phosphate (R00239, EC 2.7.2.11). Catalysed by delta-1-pyrroline-5-carboxylate synthetase: ALDH18A1 (137208960).
(2) L-Glutamyl 5-phosphate <=> L-Glutamate 5-semialdehyde. L-Glutamate 5-semialdehyde + Orthophosphate + NADP+ <=> L-Glutamyl 5-phosphate + NADPH + H+ (R03313, EC 1.2.1.41). Catalysed by delta-1-pyrroline-5-carboxylate synthetase: ALDH18A1.
(3) L-Glutamate 5-semialdehyde <=> (S)-1-Pyrroline-5-carboxylate. L-Glutamate 5-semialdehyde <=> (S)-1-Pyrroline-5-carboxylate + H2O (R03314). Non-enzymatic.
(4) (S)-1-Pyrroline-5-carboxylate <=> L-Proline. Reaction R01251.

Galactose degradation, Leloir pathway, galactose => alpha-D-glucose-1P (module M00632, partly present)
(1) D-Galactose <=> alpha-D-Galactose (R10619, EC 5.1.3.3). Catalysed by aldose 1-epimerase: GALM (137205263).
(2) alpha-D-Galactose <=> alpha-D-Galactose 1-phosphate. Reaction R01092.
(3) alpha-D-Galactose 1-phosphate + UDP-glucose <=> UDP-alpha-D-galactose + D-Glucose 1-phosphate. Reaction R00955.
(4) UDP-alpha-D-galactose <=> UDP-glucose. UDP-glucose <=> UDP-alpha-D-galactose (R00291, EC 5.1.3.2). Catalysed by UDP-glucose 4-epimerase: GALE (137217239).

Sulfoglycolipids biosynthesis, ceramide/1-alkyl-2-acylglycerol => sulfatide/seminolipid (module M00067, partly present)
(1) N-Acylsphingosine <=> Galactosylceramide. Reaction R01500.
(2) Galactosylceramide <=> Sulfatide. 3'-Phosphoadenylyl sulfate + Galactosylceramide <=> Adenosine 3',5'-bisphosphate + Sulfatide (R04017, EC 2.8.2.11). Catalysed by galactosylceramide sulfotransferase: GAL3ST1 (137203657).
(3) New starting compound: 1-Alkyl-2-acylglycerol <=> Galactosyl-1-alkyl-2-acylglycerol. Reaction R10804.
(4) Galactosyl-1-alkyl-2-acylglycerol <=> Seminolipid. 3'-Phosphoadenylyl sulfate + Galactosyl-1-alkyl-2-acylglycerol <=> Adenosine 3',5'-bisphosphate + Seminolipid (R10805, EC 2.8.2.11). Catalysed by galactosylceramide sulfotransferase: GAL3ST1.

Triacylglycerol biosynthesis (module M00089, partly present)
(1) sn-Glycerol 3-phosphate <=> 1-Acyl-sn-glycerol 3-phosphate. Reaction R00851.
(2) 1-Acyl-sn-glycerol 3-phosphate <=> Phosphatidate. Phosphatidate + CoA <=> 1-Acyl-sn-glycerol 3-phosphate + Acyl-CoA (R02241, EC 2.3.1.51). Catalysed by lysocardiolipin and lysophospholipid acyltransferase: LCLAT1 (137205311); lysophosphatidic acid acyltransferase / lysophosphatidylinositol acyltransferase: AGPAT3 (137225515); lysophosphatidiate acyltransferase: AGPAT5 (137216127).
(3) Phosphatidate <=> 1,2-Diacyl-sn-glycerol. Phosphatidate + H2O <=> 1,2-Diacyl-sn-glycerol + Orthophosphate (R02239, EC 3.1.3.4). Catalysed by phospholipid phosphatase: PLPP3 (137218780), PLPP1 (137221299), PLPP2 (137222802); phosphatidate phosphatase LPIN: LPIN2 (137203447), LPIN1 (137205453), LPIN3 (137207842).
(4) 1,2-Diacyl-sn-glycerol <=> Triacylglycerol. Reaction R02251.

Phosphatidylcholine (PC) biosynthesis, choline => PC (module M00090, partly present)
(1) Choline <=> Choline phosphate. ATP + Choline <=> ADP + Choline phosphate (R01021, EC 2.7.1.32). Catalysed by choline/ethanolamine kinase: CHKB, CHKA.
(2) Choline phosphate <=> CDP-choline. CTP + Choline phosphate <=> Diphosphate + CDP-choline (R01890, EC 2.7.7.15). Catalysed by choline-phosphate cytidylyltransferase: PCYT1B (137216399), PCYT1A (137225089).
(3) CDP-choline <=> Phosphatidylcholine. Reaction R01321.

Further reactions
- Cholesterol <=> 7alpha-Hydroxycholesterol. Cholesterol + Oxygen + [Reduced NADPH---hemoprotein reductase] <=> 7alpha-Hydroxycholesterol + [Oxidized NADPH---hemoprotein reductase] + H2O (R01463, EC 1.14.14.23). Catalysed by cholesterol 7alpha-monooxygenase: CYP7A1 (137210419).
- 7alpha-Hydroxycholest-4-en-3-one <=> 4-Cholesten-7alpha,12alpha-diol-3-one. 7alpha-Hydroxycholest-4-en-3-one + [Reduced NADPH---hemoprotein reductase] + Oxygen <=> 4-Cholesten-7alpha,12alpha-diol-3-one + [Oxidized NADPH---hemoprotein reductase] + H2O (R04826, EC 1.14.14.139). Catalysed by sterol 12-alpha-hydroxylase: CYP8B1 (137232283).
- (25R)-3alpha,7alpha,12alpha-Trihydroxy-5beta-cholestan-26-oyl-CoA <=> (25S)-3alpha,7alpha,12alpha-Trihydroxy-5beta-cholestan-26-oyl-CoA (R08734, EC 5.1.99.4). Catalysed by alpha-methylacyl-CoA racemase: AMACR (137221190).
- 3alpha,7alpha,12alpha-Trihydroxy-5beta-24-oxocholestanoyl-CoA <=> Choloyl-CoA. Propanoyl-CoA + Choloyl-CoA <=> CoA + 3alpha,7alpha,12alpha-Trihydroxy-5beta-24-oxocholestanoyl-CoA (R03719, EC 2.3.1.176). Catalysed by sterol carrier protein 2: SCP2.
- (25R)-3alpha,7alpha-Dihydroxy-5beta-cholestanoyl-CoA <=> (25S)-3alpha,7alpha-Dihydroxy-5beta-cholestanoyl-CoA (R08739, EC 5.1.99.4). Catalysed by alpha-methylacyl-CoA racemase: AMACR.
- 3alpha,7alpha-Dihydroxy-5beta-24-oxocholestanoyl-CoA <=> Chenodeoxycholoyl-CoA. Propanoyl-CoA + Chenodeoxycholoyl-CoA <=> CoA + 3alpha,7alpha-Dihydroxy-5beta-24-oxocholestanoyl-CoA (R04811, EC 2.3.1.176). Catalysed by sterol carrier protein 2: SCP2.
- 3-Hydroxypropionyl-CoA <=> Propenoyl-CoA. 3-Hydroxypropionyl-CoA <=> Propenoyl-CoA + H2O (R03045, EC 4.2.1.17). Catalysed by enoyl-CoA hydratase / 3-hydroxyacyl-CoA dehydrogenase / 3,2-trans-enoyl-CoA isomerase: EHHADH; enoyl-CoA hydratase / long-chain 3-hydroxyacyl-CoA dehydrogenase: HADHA.
- Propanoyl-CoA <=> (S)-Methylmalonyl-CoA. ATP + Propanoyl-CoA + HCO3- <=> ADP + Orthophosphate + (S)-Methylmalonyl-CoA (R01859, EC 6.4.1.3). Catalysed by propionyl-CoA carboxylase beta subunit: PCCB (137224796).
- (R)-Methylmalonyl-CoA <=> Succinyl-CoA (R00833, EC 5.4.99.2). Catalysed by methylmalonyl-CoA mutase: MMUT (137231896).
- (3S)-Citramalyl-CoA <=> Acetyl-CoA + Pyruvate (R00237, EC 4.1.3.25). Catalysed by (S)-citramalyl-CoA lyase: CLYBL (137211163).
- Squalene <=> (S)-2,3-Epoxysqualene. Squalene + Oxygen + [Reduced NADPH---hemoprotein reductase] <=> (S)-2,3-Epoxysqualene + [Oxidized NADPH---hemoprotein reductase] + H2O (R02874, EC 1.14.14.17). Catalysed by squalene monooxygenase: SQLE (137209885).
- 4,4-Dimethyl-5alpha-cholesta-8,14,24-trien-3beta-ol <=> 14-Demethyllanosterol. 14-Demethyllanosterol + NADP+ <=> 4,4-Dimethyl-5alpha-cholesta-8,14,24-trien-3beta-ol + NADPH + H+ (R05639, EC 1.3.1.70). Catalysed by Delta14-sterol reductase (lamin-B receptor): LBR (137220072).
- 14-Demethyllanosterol <=> 4alpha-Methylzymosterol-4-carboxylate. 14-Demethyllanosterol + 6 Ferrocytochrome b5 + 3 Oxygen + 6 H+ <=> 4alpha-Methylzymosterol-4-carboxylate + 6 Ferricytochrome b5 + 4 H2O (R07509, EC 1.14.18.9). Catalysed by methylsterol monooxygenase: MSMO1 (137223898).
- 4alpha-Methylzymosterol <=> 4alpha-Carboxy-5alpha-cholesta-8,24-dien-3beta-ol. 4alpha-Methylzymosterol + 6 Ferrocytochrome b5 + 3 Oxygen + 6 H+ <=> 4alpha-Carboxy-5alpha-cholesta-8,24-dien-3beta-ol + 6 Ferricytochrome b5 + 4 H2O (R12403, EC 1.14.18.9). Catalysed by methylsterol monooxygenase: MSMO1.
- OPC8-CoA <=> trans-2-Enoyl-OPC8-CoA. OPC8-CoA + FAD <=> trans-2-Enoyl-OPC8-CoA + FADH2 (R07888, EC 1.3.3.6). Catalysed by acyl-CoA oxidase: ACOX1, ACOX3.
- OPC6-CoA <=> trans-2-Enoyl-OPC6-CoA. OPC6-CoA + FAD <=> trans-2-Enoyl-OPC6-CoA + FADH2 (R07892, EC 1.3.3.6). Catalysed by acyl-CoA oxidase: ACOX1, ACOX3.
- OPC4-CoA <=> trans-2-Enoyl-OPC4-CoA. OPC4-CoA + FAD <=> trans-2-Enoyl-OPC4-CoA + FADH2 (R07896, EC 1.3.3.6). Catalysed by acyl-CoA oxidase: ACOX1, ACOX3.
- Pyruvate <=> Oxaloacetate. ATP + Pyruvate + HCO3- <=> ADP + Orthophosphate + Oxaloacetate (R00344, EC 6.4.1.1). Catalysed by pyruvate carboxylase: PC (137229917).
- Citrate <=> Acetyl-CoA. ATP + Citrate + CoA <=> ADP + Orthophosphate + Acetyl-CoA + Oxaloacetate (R00352, EC 2.3.3.8). Catalysed by ATP citrate (pro-S)-lyase: ACLY (137212562).
- 2-Oxoglutarate <=> L-Glutamate. L-Glutamate + NADP+ + H2O <=> 2-Oxoglutarate + Ammonia + NADPH + H+ (R00248, EC 1.4.1.3). Catalysed by glutamate dehydrogenase (NAD(P)+): GLUD1 (137209098).
- D-Erythrose 4-phosphate + Glycerone phosphate <=> Sedoheptulose 1,7-bisphosphate. Sedoheptulose 1,7-bisphosphate <=> Glycerone phosphate + D-Erythrose 4-phosphate (R01829, EC 4.1.2.13). Catalysed by fructose-bisphosphate aldolase, class I: ALDOA, ALDOC, ALDOB.
- Dihydrofolate <=> Tetrahydrofolate. Tetrahydrofolate + NAD+ <=> Dihydrofolate + NADH + H+ (R00936, EC 1.5.1.3). Catalysed by dihydrofolate reductase: LOC137206720 (137206720), DHFR (137221443).
- Dihydrofolate <=> Tetrahydrofolate. Tetrahydrofolate + NADP+ <=> Dihydrofolate + NADPH + H+ (R00939, EC 1.5.1.3). Catalysed by dihydrofolate reductase: LOC137206720, DHFR.
- S-Methyl-5-thio-D-ribose 1-phosphate <=> S-Methyl-5-thio-D-ribulose 1-phosphate (R04420, EC 5.3.1.23). Catalysed by methylthioribose-1-phosphate isomerase: MRI1 (137222383).
- 4-Methylthio-2-oxobutanoic acid <=> L-Methionine. 4-Methylthio-2-oxobutanoic acid + L-Glutamate <=> L-Methionine + 2-Oxoglutarate (R07396, EC 2.6.1.5). Catalysed by tyrosine aminotransferase: TAT.
- 5-Phosphoribosylamine <=> 5'-Phosphoribosylglycinamide. ATP + 5-Phosphoribosylamine + Glycine <=> ADP + Orthophosphate + 5'-Phosphoribosylglycinamide (R04144, EC 6.3.4.13). Catalysed by phosphoribosylamine--glycine ligase / phosphoribosylglycinamide formyltransferase / phosphoribosylformylglycinamidine cyclo-ligase: GART (137225405).
- 5'-Phosphoribosylglycinamide <=> 5'-Phosphoribosyl-N-formylglycinamide. 10-Formyltetrahydrofolate + 5'-Phosphoribosylglycinamide <=> Tetrahydrofolate + 5'-Phosphoribosyl-N-formylglycinamide (R04325, EC 2.1.2.2). Catalysed by phosphoribosylamine--glycine ligase / phosphoribosylglycinamide formyltransferase / phosphoribosylformylglycinamidine cyclo-ligase: GART.
- 5'-Phosphoribosyl-N-formylglycinamide <=> 2-(Formamido)-N1-(5'-phosphoribosyl)acetamidine. ATP + 5'-Phosphoribosyl-N-formylglycinamide + L-Glutamine + H2O <=> ADP + Orthophosphate + 2-(Formamido)-N1-(5'-phosphoribosyl)acetamidine + L-Glutamate (R04463, EC 6.3.5.3). Catalysed by phosphoribosylformylglycinamidine synthase: PFAS (137212237).
- 2-(Formamido)-N1-(5'-phosphoribosyl)acetamidine <=> Aminoimidazole ribotide. ATP + 2-(Formamido)-N1-(5'-phosphoribosyl)acetamidine <=> ADP + Orthophosphate + Aminoimidazole ribotide (R04208, EC 6.3.3.1). Catalysed by phosphoribosylamine--glycine ligase / phosphoribosylglycinamide formyltransferase / phosphoribosylformylglycinamidine cyclo-ligase: GART.
- (R)-Mevalonate <=> (R)-5-Phosphomevalonate. ATP + (R)-Mevalonate <=> ADP + (R)-5-Phosphomevalonate (R02245, EC 2.7.1.36). Catalysed by mevalonate kinase: MVK (137203757).
- (Man)1 (Ser/Thr)1 <=> (GlcNAc)1 (Man)1 (Ser/Thr)1. UDP-N-acetyl-D-glucosamine + G13027 <=> UDP + G13087 (R11407, EC 2.4.1.312). Catalysed by protein O-mannose beta-1,4-N-acetylglucosaminyltransferase: POMGNT2 (137232276).
- (GlcNAc)1 (Man)1 (Ser/Thr)1 <=> O-mannose core M3. G13087 + UDP-N-acetyl-D-galactosamine <=> O-mannose core M3 + UDP (R12292, EC 2.4.1.313). Catalysed by beta-1,3-N-acetylgalactosaminyltransferase 2: B3GALNT2 (137209395).
- O-mannose core M3 <=> Phospho-core M3. O-mannose core M3 + ATP <=> Phospho-core M3 + ADP (R12293, EC 2.7.1.183). Catalysed by glycoprotein-mannosyl O6-kinase: POMK (137215988).
- L-2-Aminoadipate <=> 2-Oxoadipate. L-2-Aminoadipate + 2-Oxoglutarate <=> 2-Oxoadipate + L-Glutamate (R01939, EC 2.6.1.39). Catalysed by kynurenine/2-aminoadipate aminotransferase: LOC137228227 (137228227), LOC137228228 (137228228).
- L-Serine <=> Hydroxypyruvate. L-Serine + Glyoxylate <=> Hydroxypyruvate + Glycine (R00588, EC 2.6.1.45). Catalysed by alanine-glyoxylate transaminase / serine-glyoxylate transaminase / serine-pyruvate transaminase: AGXT (137226011).
- Hydroxypyruvate <=> D-Glycerate. D-Glycerate + NAD+ <=> Hydroxypyruvate + NADH + H+ (R01388, EC 1.1.1.81). Catalysed by glyoxylate/hydroxypyruvate reductase: GRHPR (137227683).
- L-Glutamate <=> L-Glutamyl-tRNA(Glu). tRNA(Glu) + L-Glutamate + ATP <=> L-Glutamyl-tRNA(Glu) + Diphosphate + AMP (R05578, EC 6.1.1.17). Catalysed by glutamyl-tRNA synthetase: EARS2 (137207034); bifunctional glutamyl/prolyl-tRNA synthetase: EPRS1 (137220105).
- Porphobilinogen <=> Hydroxymethylbilane. 4 Porphobilinogen + H2O <=> Hydroxymethylbilane + 4 Ammonia (R00084, EC 2.5.1.61). Catalysed by hydroxymethylbilane synthase: HMBS (137230944).
- Uroporphyrinogen III <=> Coproporphyrinogen III. Uroporphyrinogen III <=> Coproporphyrinogen III + 4 CO2 (R03197, EC 4.1.1.37). Catalysed by uroporphyrinogen decarboxylase: UROD (137218661).
- Glyoxylate + L-Glutamate <=> 2-Oxoglutarate + Glycine. Glycine + 2-Oxoglutarate <=> Glyoxylate + L-Glutamate (R00372, EC 2.6.1.44). Catalysed by alanine-glyoxylate transaminase / serine-glyoxylate transaminase / serine-pyruvate transaminase: AGXT.
- Glyoxylate <=> Glycine. L-Alanine + Glyoxylate <=> Pyruvate + Glycine (R00369, EC 2.6.1.44). Catalysed by alanine-glyoxylate transaminase / serine-glyoxylate transaminase / serine-pyruvate transaminase: AGXT.
- Hydroxypyruvate <=> D-Glycerate. D-Glycerate + NADP+ <=> Hydroxypyruvate + NADPH + H+ (R01392, EC 1.1.1.79, 1.1.1.81). Catalysed by glyoxylate/hydroxypyruvate reductase: GRHPR.
- Malonyl-[acp] methyl ester <=> 3-Ketoglutaryl-[acp] methyl ester. Malonyl-[acp] methyl ester + Malonyl-[acyl-carrier protein] <=> 3-Ketoglutaryl-[acp] methyl ester + CO2 + Acyl-carrier protein (R10115, EC 2.3.1.179). Catalysed by 3-oxoacyl-[acyl-carrier-protein] synthase II: OXSM.
- Glutaryl-[acp] methyl ester <=> 3-Ketopimeloyl-[acp] methyl ester. Glutaryl-[acp] methyl ester + Malonyl-[acyl-carrier protein] <=> 3-Ketopimeloyl-[acp] methyl ester + CO2 + Acyl-carrier protein (R10119, EC 2.3.1.179). Catalysed by 3-oxoacyl-[acyl-carrier-protein] synthase II: OXSM.
- Uridine <=> alpha-D-Ribose 1-phosphate. Uridine + Orthophosphate <=> Uracil + alpha-D-Ribose 1-phosphate (R01876, EC 2.4.2.3). Catalysed by uridine phosphorylase: UPP2 (137226625), UPP1 (137228771).
- 1-Phosphatidyl-D-myo-inositol <=> (GlcNAc)1 (Ino-P)1. UDP-N-acetyl-D-glucosamine + 1-Phosphatidyl-D-myo-inositol <=> UDP + G00143 (R05916, EC 2.4.1.198). Catalysed by phosphatidylinositol N-acetylglucosaminyltransferase subunit A: PIGA (137217462); phosphatidylinositol N-acetylglucosaminyltransferase subunit C: PIGC (137219701); phosphatidylinositol N-acetylglucosaminyltransferase subunit Q: PIGQ (137207394).
- (GlcNAc)1 (Ino-P)1 <=> (GlcN)1 (Ino-P)1. G00143 + H2O <=> G00144 + Acetate (R05917, EC 3.5.1.89). Catalysed by N-acetylglucosaminylphosphatidylinositol deacetylase: PIGL (137212279).
- (GlcN)1 (Ino(acyl)-P)1 (Man)2 <=> (GlcN)1 (Ino(acyl)-P)1 (Man)2 (EtN)1 (P)1. G13128 + Phosphatidylethanolamine <=> G00148 + 1,2-Diacyl-sn-glycerol (R12351, EC 2.7.-.-). Catalysed by GPI ethanolamine phosphate transferase 1: PIGN (137203230).
- (GlcN)1 (Ino(acyl)-P)1 (Man)2 (EtN)1 (P)1 <=> (GlcN)1 (Ino(acyl)-P)1 (Man)3 (EtN)1 (P)1. Dolichyl phosphate D-mannose + G00148 <=> Dolichyl phosphate + G00149 (R05922, EC 2.4.1.-). Catalysed by GPI mannosyltransferase 3: PIGB (137229567).
- (GlcN)1 (Ino(acyl)-P)1 (Man)3 (EtN)1 (P)1 <=> (GlcN)1 (Ino(acyl)-P)1 (Man)3 (EtN)2 (P)2. Phosphatidylethanolamine + G00149 <=> 1,2-Diacyl-sn-glycerol + G13044 (R08107, EC 2.7.-.-). Catalysed by GPI ethanolamine phosphate transferase 2/3 subunit F: PIGF (137205218).
- (GlcN)1 (Ino(acyl)-P)1 (Man)3 (EtN)2 (P)2 <=> (GlcN)1 (Ino(acyl)-P)1 (Man)3 (EtN)3 (P)3. Phosphatidylethanolamine + G13044 <=> 1,2-Diacyl-sn-glycerol + G13152 (R12702, EC 2.7.-.-). Catalysed by GPI ethanolamine phosphate transferase 2/3 subunit F: PIGF.
- D-Xylulose <=> D-Xylulose 5-phosphate. ATP + D-Xylulose <=> ADP + D-Xylulose 5-phosphate (R01639, EC 2.7.1.17). Catalysed by xylulokinase: XYLB (137232253).
- L-Cystathionine <=> L-Homocysteine. L-Cystathionine + H2O <=> L-Homocysteine + Ammonia + Pyruvate (R01286, EC 4.4.1.13). Catalysed by kynurenine---oxoglutarate transaminase / cysteine-S-conjugate beta-lyase / glutamine---phenylpyruvate transaminase: KYAT3 (137218949), KYAT1 (137227369).
- (GlcNAc)3 (Man)3 (Asn)1 <=> (GlcNAc)4 (Man)3 (Asn)1. UDP-N-acetyl-D-glucosamine + G00014 <=> UDP + G00015 (R05985, EC 2.4.1.143). Catalysed by alpha-1,6-mannosyl-glycoprotein beta-1,2-N-acetylglucosaminyltransferase: MGAT2 (137223955).
- (GlcNAc)4 (Man)3 (Asn)1 <=> (GlcNAc)5 (Man)3 (Asn)1. UDP-N-acetyl-D-glucosamine + G00015 <=> UDP + G00019 (R05986, EC 2.4.1.144). Catalysed by beta-1,4-mannosyl-glycoprotein beta-1,4-N-acetylglucosaminyltransferase: MGAT3 (137202496).
- (GlcNAc)4 (Man)3 (Asn)1 <=> Core fucose. GDP-L-fucose + G00015 <=> GDP + Core fucose (R05988, EC 2.4.1.68). Catalysed by glycoprotein 6-alpha-L-fucosyltransferase: FUT8 (137222174).
- Core fucose <=> (Gal)2 (GlcNAc)4 (LFuc)1 (Man)3 (Asn)1. 2 UDP-D-galactose + Core fucose <=> 2 UDP + G00017 (R05989, EC 2.4.1.38). Catalysed by beta-1,4-galactosyltransferase 1: B4GALT1 (137227938); beta-1,4-galactosyltransferase 2: B4GALT2 (137218641); beta-1,4-galactosyltransferase 3: B4GALT3 (137219582).
- Heparan sulfate <=> (GlcA)2 (GlcN)1 (GlcNAc)1 (LIdoA)1 (S)4. Heparan sulfate + H2O <=> Heparan sulfate + G13034 (R07811, EC 3.2.1.166, 3.2.1.-). Catalysed by heparanase: HPSE (137223873); heparanase 2: HPSE2 (137208910).
- (GlcA)2 (GlcN)1 (GlcNAc)1 (LIdoA)1 (S)3 <=> (GlcA)2 (GlcN)1 (GlcNAc)1 (S)3. G13035 + H2O <=> G13036 + L-Iduronic acid (R07813, EC 3.2.1.76). Catalysed by L-iduronidase: IDUA (137223304).
- (GlcA)2 (GlcN)1 (GlcNAc)1 (S)2 <=> (GlcA)2 (GlcNAc)2 (S)2. Acetyl-CoA + G13037 <=> CoA + G13038 (R07815, EC 2.3.1.78). Catalysed by heparan-alpha-glucosaminide N-acetyltransferase: HGSNAT (137215914).
- (GlcA)1 (GlcNAc)1 (S)1 <=> (GlcA)1 (GlcNAc)1. G09660 + H2O <=> G02632 + Sulfate (R07819, EC 3.1.6.14). Catalysed by N-acetylglucosamine-6-sulfatase: GNS (137202152).
- 5-Carboxy-2-pentenoyl-CoA <=> (3S)-3-Hydroxyadipyl-CoA. 5-Carboxy-2-pentenoyl-CoA + H2O <=> (3S)-3-Hydroxyadipyl-CoA (R06942, EC 4.2.1.17). Catalysed by enoyl-CoA hydratase / 3-hydroxyacyl-CoA dehydrogenase / 3,2-trans-enoyl-CoA isomerase: EHHADH; enoyl-CoA hydratase / long-chain 3-hydroxyacyl-CoA dehydrogenase: HADHA.
- (3S)-3-Hydroxyadipyl-CoA <=> 3-Oxoadipyl-CoA. (3S)-3-Hydroxyadipyl-CoA + NAD+ <=> 3-Oxoadipyl-CoA + NADH + H+ (R06941, EC 1.1.1.35). Catalysed by enoyl-CoA hydratase / 3-hydroxyacyl-CoA dehydrogenase / 3,2-trans-enoyl-CoA isomerase: EHHADH.
- L-Tryptophan <=> L-Formylkynurenine. L-Tryptophan + Oxygen <=> L-Formylkynurenine (R00678, EC 1.13.11.52). Catalysed by indoleamine 2,3-dioxygenase: IDO2 (137215944), IDO1 (137215958).
- Nicotinate D-ribonucleotide <=> Deamino-NAD+. ATP + Nicotinate D-ribonucleotide <=> Diphosphate + Deamino-NAD+ (R03005, EC 2.7.7.1, 2.7.7.18). Catalysed by nicotinamide mononucleotide adenylyltransferase: NMNAT1 (137215037), NMNAT2 (137219795).
- Deamino-NAD+ <=> NAD+. ATP + Deamino-NAD+ + L-Glutamine + H2O <=> AMP + Diphosphate + NAD+ + L-Glutamate (R00257, EC 6.3.5.1). Catalysed by NAD+ synthase (glutamine-hydrolysing): NADSYN1 (137229851).
- 3-Methoxy-4-hydroxy-5-polyprenylbenzoate <=> 2-Polyprenyl-6-methoxyphenol. 3-Methoxy-4-hydroxy-5-polyprenylbenzoate <=> 2-Polyprenyl-6-methoxyphenol + CO2 (R08772, EC 4.1.1.130). Catalysed by 4-hydroxy-3-methoxy-5-polyprenylbenzoate decarboxylase: COQ4 (137227398).
- 2-Polyprenyl-3-methyl-6-methoxy-1,4-benzoquinone <=> 2-Polyprenyl-3-methyl-5-hydroxy-6-methoxy-1,4-benzoquinone. 2-Polyprenyl-3-methyl-6-methoxy-1,4-benzoquinone + NADH + Oxygen <=> 2-Polyprenyl-3-methyl-5-hydroxy-6-methoxy-1,4-benzoquinone + NAD+ + H2O (R13408, EC 1.14.13.253). Catalysed by 3-demethoxyubiquinone 3-hydroxylase (NADH): COQ7 (137207089).
- ADP <=> dADP. dADP + Thioredoxin disulfide + H2O <=> Thioredoxin + ADP (R02017, EC 1.17.4.1). Catalysed by ribonucleoside-diphosphate reductase subunit M2: RRM2 (137205470), RRM2B (137210014).
- GDP <=> dGDP. dGDP + Thioredoxin disulfide + H2O <=> GDP + Thioredoxin (R02019, EC 1.17.4.1). Catalysed by ribonucleoside-diphosphate reductase subunit M2: RRM2, RRM2B.
- CDP <=> dCDP. dCDP + Thioredoxin disulfide + H2O <=> Thioredoxin + CDP (R02024, EC 1.17.4.1). Catalysed by ribonucleoside-diphosphate reductase subunit M2: RRM2, RRM2B.
- UDP <=> dUDP. dUDP + Thioredoxin disulfide + H2O <=> Thioredoxin + UDP (R02018, EC 1.17.4.1). Catalysed by ribonucleoside-diphosphate reductase subunit M2: RRM2, RRM2B.
- 4-Methyl-2-oxopentanoate + Thiamin diphosphate <=> 3-Methyl-1-hydroxybutyl-ThPP + CO2 (R07601, EC 1.2.4.4). Catalysed by 2-oxoisovalerate dehydrogenase E1 component subunit alpha: BCKDHA (137215095).
- 3-Methyl-1-hydroxybutyl-ThPP + Enzyme N6-(lipoyl)lysine <=> [Dihydrolipoyllysine-residue (2-methylpropanoyl)transferase] S-(3-methylbutanoyl)dihydrolipoyllysine + Thiamin diphosphate (R07602, EC 1.2.4.4). Catalysed by 2-oxoisovalerate dehydrogenase E1 component subunit alpha: BCKDHA.
- 3-Methylbutanoyl-CoA <=> 3-Methylcrotonyl-CoA. 3-Methylbutanoyl-CoA + FAD <=> 3-Methylcrotonyl-CoA + FADH2 (R04095, EC 1.3.8.7). Catalysed by acyl-CoA dehydrogenase: ACADM.
- 3-Methylglutaconyl-CoA <=> (S)-3-Hydroxy-3-methylglutaryl-CoA. (S)-3-Hydroxy-3-methylglutaryl-CoA <=> 3-Methylglutaconyl-CoA + H2O (R02085, EC 4.2.1.18). Catalysed by methylglutaconyl-CoA hydratase: AUH (137228085).
- Oxaloacetate <=> L-Aspartate. L-Aspartate + 2-Oxoglutarate <=> Oxaloacetate + L-Glutamate (R00355, EC 2.6.1.1). Catalysed by aspartate aminotransferase, mitochondrial: GOT2.
- L-Citrulline + L-Aspartate <=> N-(L-Arginino)succinate. ATP + L-Citrulline + L-Aspartate <=> AMP + Diphosphate + N-(L-Arginino)succinate (R01954, EC 6.3.4.5). Catalysed by argininosuccinate synthase: ASS1 (137227336).
- Acetate <=> Acetyl-CoA. ATP + Acetate + CoA <=> AMP + Diphosphate + Acetyl-CoA (R00235, EC 6.2.1.1). Catalysed by acetyl-CoA synthetase: ACSS1 (137207491), ACSS2 (137207738).
- 2-Amino-3-carboxymuconate semialdehyde <=> 2-Aminomuconate semialdehyde. 2-Amino-3-carboxymuconate semialdehyde <=> 2-Aminomuconate semialdehyde + CO2 (R04323, EC 4.1.1.45). Catalysed by aminocarboxymuconate-semialdehyde decarboxylase: ACMSD (137226694).
- 2-Aminomuconate semialdehyde <=> 2-Aminomuconate. 2-Aminomuconate semialdehyde + NAD+ + H2O <=> 2-Aminomuconate + H+ + NADH (R03889, EC 1.2.1.32). Catalysed by aminomuconate-semialdehyde dehydrogenase: ALDH8A1 (137204514).
- IMP <=> Inosine. IMP + H2O <=> Inosine + Orthophosphate (R01126, EC 3.1.3.5). Catalysed by 5'-nucleotidase: NT5C1B, NT5DC4, NT5C2, NT5M, NT5C, NT5C1A.
- AMP <=> Adenosine. AMP + H2O <=> Adenosine + Orthophosphate (R00183, EC 3.1.3.5). Catalysed by 5'-nucleotidase: NT5C1B, NT5DC4, NT5C2, NT5M, NT5C, NT5C1A.
- Hypoxanthine <=> Xanthine. Hypoxanthine + NAD+ + H2O <=> Xanthine + NADH + H+ (R01768, EC 1.17.1.4). Catalysed by xanthine dehydrogenase/oxidase: XDH.
- Hypoxanthine <=> Xanthine. Hypoxanthine + Oxygen + H2O <=> Xanthine + Hydrogen peroxide (R01769, EC 1.17.3.2). Catalysed by xanthine dehydrogenase/oxidase: XDH.
- L-Glutamine <=> Carbamoyl phosphate. 2 ATP + L-Glutamine + HCO3- + H2O <=> 2 ADP + Orthophosphate + L-Glutamate + Carbamoyl phosphate (R00575, EC 6.3.5.5). Catalysed by carbamoyl-phosphate synthase / aspartate carbamoyltransferase / dihydroorotase: CAD (137205355).
- Carbamoyl phosphate <=> N-Carbamoyl-L-aspartate. Carbamoyl phosphate + L-Aspartate <=> Orthophosphate + N-Carbamoyl-L-aspartate (R01397, EC 2.1.3.2). Catalysed by carbamoyl-phosphate synthase / aspartate carbamoyltransferase / dihydroorotase: CAD.
- N-Carbamoyl-L-aspartate <=> (S)-Dihydroorotate. (S)-Dihydroorotate + H2O <=> N-Carbamoyl-L-aspartate (R01993, EC 3.5.2.3). Catalysed by carbamoyl-phosphate synthase / aspartate carbamoyltransferase / dihydroorotase: CAD.
